Pyruvate metabolism in Gardnerella vaginalis
Subsystem of 2702.499 (emmamglass/bacterialvaginosis_interactions), a genome-scale metabolic model of Gardnerella vaginalis. It holds 4 reactions and 4 genes.
The model file names no subsystems; reactions are grouped by the subsystem or pathway that their identifiers have in BiGG, VMH, KEGG or MetaCyc, so a group may be only a fragment of its pathway.
Identifiers like gvg:HMPREF0421_20633 are KEGG genes, often of other species, which seem to stand in for this genome's matching genes.

reaction | equation | compartment | EC | gene rule | PMID
Pyruvate Formate Lyase | CoA + Pyruvate <=> Acetyl-CoA + Formate | cytosol | 2.3.1.54 | gvg:HMPREF0421_20633 | -
Glyoxalase Ii | (R)-S-Lactoylglutathione + H2O <=> D-Lactate + GSH + H+ | cytosol | 3.1.2.6 | ptt:VY86_02615 | -
NTP:pyruvate O2-phosphotransferase | NTP + Pyruvate <=> NDP + Phosphoenolpyruvate + H+ | cytosol | 2.7.1.40 | gvh:HMPREF9231_0596 | -
Phosphoenolpyruvate Carboxylase | CO2 + H2O + Phosphoenolpyruvate <=> Oxaloacetate + Phosphate + H+ | cytosol | 4.1.1.31 | gvh:HMPREF9231_0029 | -

Genes: gvh:HMPREF9231_0029, gvg:HMPREF0421_20633, ptt:VY86_02615, gvh:HMPREF9231_0596